MetaCyc:L-phenylalanine degradation III in an organism or community that the file does not name
Subsystem of Model Exported from COBRA Toolbox (emilpaulitz/PCM), a genome-scale metabolic model of an organism or community that the file does not name. It holds 4 reactions and 2 genes.

reaction | equation | compartment | EC | gene rule | PMID
L-Phenylalanine:2-oxoglutarate aminotransferase | alpha-Ketoglutarate, 2-Oxoglutarate + Phenylalanine + 0.0205715 prot_G00455 -> Glutamate + Phenylpyruvate | chloroplast | 2.6.1.1, 2.6.1.9 | ATN13_2G22030 | -
L-Phenylalanine:2-oxoglutarate aminotransferase (reversible) | Glutamate + Phenylpyruvate + 0.0205715 prot_G00455 -> alpha-Ketoglutarate, 2-Oxoglutarate + Phenylalanine | chloroplast | 2.6.1.1, 2.6.1.9 | ATN13_2G22030 | -
L-Phenylalanine:2-oxoglutarate aminotransferase | alpha-Ketoglutarate, 2-Oxoglutarate + Phenylalanine + 0.0206248 prot_G01072 -> Glutamate + Phenylpyruvate | chloroplast | 2.6.1.1, 2.6.1.9 | ATN13_4G39090 | -
L-Phenylalanine:2-oxoglutarate aminotransferase (reversible) | Glutamate + Phenylpyruvate + 0.0206248 prot_G01072 -> alpha-Ketoglutarate, 2-Oxoglutarate + Phenylalanine | chloroplast | 2.6.1.1, 2.6.1.9 | ATN13_4G39090 | -